AGORA2 Staphylococcus epidermidis VCU144: Naphthalene degradation
Organism: Staphylococcus epidermidis VCU144
3 reactions and 1 gene.

1. salicylate,NADH:oxygen oxidoreductase (HSNOOX), EC 1.14.13.1
   4-Hydroxymethylsalicylate + 2 H+ + NADH + O2 -> 4-Hydroxymethylcatechol + CO2 + H2O + NAD+  (cytosol)
   Genes: SEVCU144_RS10020

2. salicylate,NADH:oxygen oxidoreductase (MCREAOOX), EC 1.14.13.1
   2 H+ + m-Cresotic acid + NADH + O2 -> 4-Methylcatechol + CO2 + H2O + NAD+  (cytosol)
   Genes: SEVCU144_RS10020

3. salicylate,NADH:oxygen oxidoreductase (SNOOX), EC 1.14.13.1
   3-Methylsalicylate + 2 H+ + NADH + O2 -> 3-Methylcatechol + CO2 + H2O + NAD+  (cytosol)
   Genes: SEVCU144_RS10020